One subsystem of Klebsiella_variicola_Metacyc (JunGeng/Microbiota-D3), a genome-scale metabolic model of Klebsiella variicola: 3 reactions and 4 genes.

1. adenosine phosphorylase, EC 2.4.2.1
   adenosine + phosphate <=> adenine + alpha-D-ribose-1-phosphate  (system)
   Genes: WP_002890284.1 or WP_004886539.1

2. adenosine deaminase, EC 3.5.4.4
   adenosine + H+ + H2O => ammonium + inosine  (system)
   Genes: WP_012541536.1

3. inosine kinase, EC 2.7.1.73
   ATP + inosine => ADP + IMP + H+  (system)
   Genes: WP_040973700.1

Subsystem: adenine and adenosine salvage V